ABC transporters - Mycoplasma capricolum subsp. capripneumoniae 9231-Abomsa
KEGG pathway mcac02010
Organism: Mycoplasma capricolum subsp. capripneumoniae 9231-Abomsa (Prokaryotes > Bacteria > Mycoplasmatota > Mycoplasma)
Derived from the reference map by orthology, which does not show that the pathway is active here.
Class: Environmental Information Processing > Membrane transport

[Interactions and regulation (reference wiring, genes placed by orthology)]
- Orthophosphate is linked to the complex of pstBA + pstC + pstS (relation type not given).
- Orthophosphoric monoester is linked to the complex of MCCP01_0832 [phnC] + MCCP01_0831 [phnE] + lpp (relation type not given).
- Spermidine/Putrescine is linked to the complex of potA + potB + potCD (relation type not given).
- Maltose/Maltodextrin is linked to gtsA (relation type not given).
- Galactose oligosaccharide/Cyclomaltodextrin/Maltodextrin is linked to gtsA (relation type not given).
- Melibiose/Raffinose/Isomaltotriose is linked to gtsA (relation type not given).
- Mannitol/D-Sorbitol is linked to gtsA (relation type not given).
- Sucrose/Maltose/alpha,alpha-Trehalose is linked to gtsA (relation type not given).
- Oligopeptide is linked to the complex of oppF/MCCP01_0194 [oppF] + oppD/MCCP01_0193 [oppD] + oppC/MCCP01_0192 [oppC] + oppB + oppA/MCCP01_0195 [oppA] (relation type not given).
- Cellobiose is linked to gtsA (relation type not given).
- alpha-1,5-L-Arabinobiose/alpha-1,5-L-Arabinotriose/alpha-1,5-L-Arabinotetraose is linked to gtsA (relation type not given).
- Chitobiose is linked to gtsA (relation type not given).
- D-Glucose/D-Mannose is linked to gtsA (relation type not given).
- Adenosine/Inosine/Uridine is linked to the complex of lpp + MCCP01_0044 [nupC] + rbsA + MCCP01_0043 [nupB] (relation type not given).
- Biotin is linked to the complex of MCCP01_0763 [ecfT] + ecfA + ecfAB (relation type not given).

[Genes]
- potCD (MCCP01_0251): Spermidine/putrescine ABC transporter, permease protein and spermidine/putrescine-binding protein [K11070]
- potB (MCCP01_0252): Spermidine/putrescine ABC transporter, permease protein [K11071]
- potA (MCCP01_0253): polyamine transporter subunit ; ATP-binding component of ABC superfamily [K11072; EC 7.6.2.11]
- gtsA (MCCP01_0536): Glycerol ABC transporter, ATP-binding protein [K10112; EC 7.5.2.-]
- lpp (MCCP01_0041): lipoprotein, putative ribose/galactose ABC transporter substrate-binding protein [K07335]
- MCCP01_0043: putative sugar transporter subunit: membrane component of ABC superfamily [K23535]
- MCCP01_0044: ABC transporter, permease protein [K23536]
- rbsA (MCCP01_0042): putative Ribose/Galactose ABC transporter, ATP binding component [K23537]
- pstS (MCCP01_0569): putative Phosphate ABC transporter, phosphate-binding protein [K02040]
- pstC (MCCP01_0568): putative Phosphate ABC transporter, permease [K02037, K02038]
- pstBA (MCCP01_0567): phosphate ABC transporter (ATP-binding protein) [K02036; EC 7.3.2.1]
- lpp (MCCP01_0833): ABC transporter, putative lipoprotein, substrate-binding protein [K02044]
- lpp (MCCP01_0939): putative Phosphonate ABC transporter, phosphonate-binding protein [K02044]
- MCCP01_0831: ABC transporter permease protein [K02042]
- MCCP01_0832: ABC transporter, ATP-binding protein [K02041; EC 7.3.2.2]
- oppA (MCCP01_0137): putative Oligopeptide ABC transporter, oligopeptide-binding protein [K15580]
- MCCP01_0195: putative Oligopeptide ABC transporter, oligopeptide-binding protein [K15580]
- oppB (MCCP01_0138): Oligopeptide ABC transporter, permease protein [K15581]
- oppC (MCCP01_0139): Oligopeptide ABC transporter, permease protein [K15582]
- MCCP01_0192: putative Oligopeptide ABC transporter, permease protein [K15582]
- oppD (MCCP01_0140): Oligopeptide ABC transporter, ATP-binding protein [K15583]
- MCCP01_0193: Oligopeptide ABC transporter, ATP-binding protein [K15583]
- oppF (MCCP01_0141): Oligopeptide ABC transporter, ATP-binding protein [K10823]
- MCCP01_0194: Oligopeptide ABC transporter, ATP-binding protein [K10823]
- MCCP01_0763: ABC/ECF transporter, transmembrane component [K16785]
- ecfA (MCCP01_0765): Energy-coupling factor transporter ATP-binding protein EcfA 2 [K16786; EC 7.-.-.-]
- ecfAB (MCCP01_0764): energizing coupling factor of ABC influx transporter (ATP-binding protein) [K16787; EC 7.-.-.-]
